AGORA2 Pseudomonas stutzeri RCH2: Inositol phosphate metabolism
Organism: Pseudomonas stutzeri RCH2
3 reactions and 2 genes.
Reactions are grouped by the subsystem they have in other AGORA2 strains.

1. Myo-Inositol 1-Phosphatase, EC 3.1.3.25
   Water + 1D-myo-inositol 1-phosphate(2-) → myo-inositol + hydrogenphosphate  (cytoplasm)
   Genes: PSEST_RS06080 or PSEST_RS13560
   Rhea 27673; KEGG R01185; MetaNetX MNXR101570

2. Myo-Inositol 3-Phosphatase, EC 3.1.3.25
   Water + 1D-myo-inositol 3-phosphate(2-) → myo-inositol + hydrogenphosphate  (cytoplasm)
   Genes: PSEST_RS06080 or PSEST_RS13560
   Rhea 30742; KEGG R01187; MetaNetX MNXR101574

3. Myo-Inositol 4-Phosphatase, EC 3.1.3.25
   Water + 1D-myo-inositol 4-phosphate(2-) → myo-inositol + hydrogenphosphate  (cytoplasm)
   Genes: PSEST_RS06080 or PSEST_RS13560
   Rhea 30738; KEGG R01186; MetaNetX MNXR101579